One subsystem of Roseibacterium-elongatum (paromita98/RECONSTRUCTION-OF-GENOME-SCALE-METABOLIC-MODEL), a genome-scale metabolic model of Roseicyclus elongatus: 15 reactions and 7 genes.

- 2-Oxoglutarate + L-Tryptophan <=> L-Glutamate + Indolepyruvate in the cytosol. L-Tryptophan:2-oxoglutarate aminotransferase (EC 2.6.1.1, 2.6.1.57, 2.6.1.27), encoded by NZ_CP004372_1_1245888_1247066. KEGG R00684; MetaNetX MNXR104947.
- 2-Oxoglutarate + L-Phenylalanine <=> L-Glutamate + Phenylpyruvate in the cytosol. L-Phenylalanine:2-oxoglutarate aminotransferase (EC 2.6.1.1, 2.6.1.57, 2.6.1.27), encoded by NZ_CP004372_1_1245888_1247066. MetaNetX MNXR102631.
- 2-Oxoglutarate + 5-Hydroxy-L-tryptophan <=> L-Glutamate + 5-Hydroxyindolepyruvate in the cytosol. 5-Hydroxy-L-tryptophan:2-oxoglutarate aminotransferase (EC 2.6.1.1, 2.6.1.57, 2.6.1.27), encoded by NZ_CP004372_1_1245888_1247066. MetaNetX MNXR107675.
- NAD + PLCT <=> H+ + NADH + Phenylpyruvate in the cytosol. Phenyllactate:NAD+ oxidoreductase (EC 1.1.1.110, 1.1.1.222), no gene assigned. MetaNetX MNXR106955.
- NADP + PLCT <=> H+ + NADPH + Phenylpyruvate in the cytosol. Phenyllactate:NADP+ oxidoreductase (EC 1.1.1.110, 1.1.1.222), no gene assigned. MetaNetX MNXR106956.
- O2 + Phenylpyruvate => CO2 + 2-Hydroxyphenylacetate in the cytosol. Phenylpyruvate:oxygen oxidoreductase (hydroxylating,decarboxylating) (EC 1.13.11.27), encoded by NZ_CP004372_1_1929502_1930533. MetaNetX MNXR103126.
- NAD + Indolelactate <=> H+ + NADH + Indolepyruvate in the cytosol. Indolelactate:NAD+ oxidoreductase (EC 1.1.1.110, 1.1.1.222), no gene assigned. KEGG R01971; MetaNetX MNXR107253.
- H2O + O2 + Tryptamine => H2O2 + NH3 + Indoleacetaldehyde in the cytosol. Tryptamine:oxygen oxidoreductase(deaminating)(flavin-containing) (EC 1.4.3.22), no gene assigned. KEGG R02173; MetaNetX MNXR104952.
- H2O + NAD + alpha-Tolualdehyde <=> H+ + NADH + PACT in the cytosol. Phenylacetaldehyde:NAD+ oxidoreductase (EC 1.2.1.39), encoded by NZ_CP004372_1_1632611_1631493 or NZ_CP004372_1_2198498_2197077 or NZ_CP004372_1_3537403_3535997 or NZ_CP004372_1_561563_560139 or NZ_CP004372_1_776122_774692. KEGG R02536; MetaNetX MNXR95743.
- ATP + CoA + PACT => PPi + 2 H+ + AMP + Phenylacetyl-CoA in the cytosol. Phenylacetate:CoA ligase (EC 6.2.1.30, 6.2.1.21), no gene assigned. KEGG R02539; MetaNetX MNXR102315.
- NAD + HPL <=> H+ + NADH + p-hydroxyphenylpyruvate in the cytosol. 4-hydroxyphenyllactate:NAD+ oxidoreductase (EC 1.1.1.110, 1.1.1.222), no gene assigned. KEGG R03336; MetaNetX MNXR94842.
- O2 + p-hydroxyphenylpyruvate => CO2 + Homogentisate in the cytosol. 4-Hydroxyphenylpyruvate:oxygen oxidoreductase (hydroxylating,decarboxylating) (EC 1.13.11.27), encoded by NZ_CP004372_1_1929502_1930533. KEGG R02521; MetaNetX MNXR94843.
- NAD + (R)-3-(4-Hydroxyphenyl)lactate <=> H+ + NADH + p-hydroxyphenylpyruvate in the cytosol. (R)-3-(4-hydroxyphenyl)lactate:NAD+ 2-oxidoreductase (EC 1.1.1.110, 1.1.1.222), no gene assigned. KEGG R03337; MetaNetX MNXR108103.
- NADP + HPL <=> H+ + NADPH + p-hydroxyphenylpyruvate in the cytosol. 4-Hydroxyphenyllactate:NADP+ oxidoreductase (EC 1.1.1.110, 1.1.1.222), no gene assigned. KEGG R03338; MetaNetX MNXR108104.
- NADP + (R)-3-(4-Hydroxyphenyl)lactate <=> H+ + NADPH + p-hydroxyphenylpyruvate in the cytosol. (R)-3-(4-hydroxyphenyl)lactate:NADP+ 2-oxidoreductase (EC 1.1.1.110, 1.1.1.222), no gene assigned. KEGG R03339; MetaNetX MNXR108105.

Subsystem: L-phenylalanine degradation IV (mammalian, via side chain)